One subsystem of Path2Models BMID000000140360, a genome-scale metabolic model of Rickettsia canadensis str. CA410: 12 reactions and 11 genes.
The model assigns no subsystems; reactions are grouped by the KEGG pathway of their KEGG reaction, so a group may be only a fragment of its pathway. Arrows are two-way because the pipeline did not curate directions.

1. succinyl-CoA:acetoacetate CoA-transferase, EC 2.8.3.5
   acetoacetate + succinyl-CoA(5-) <=> acetoacetyl-CoA(4-) + succinate(2-)  (intracellular)
   Genes: RCA_01755

2. Propanoyl-CoA:carbon-dioxide ligase (ADP-forming), EC 6.4.1.3
   H(+) + (S)-methylmalonyl-CoA(5-) + ADP + phosphate <=> ATP + bicarbonate + propionyl-CoA(4-)  (intracellular)
   Genes: RCA_01580 or RCA_01590

3. L-Isoleucine:oxygen oxidoreductase (deaminating), EC 1.4.3.2
   H2O + L-isoleucine zwitterion + dioxygen <=> NH4(+) + hydrogen peroxide + (S)-3-methyl-2-oxovalerate  (intracellular)
   Genes: RCA_02910

4. L-Isoleucine:2-oxoglutarate aminotransferase, EC 2.6.1.42, 2.6.1.67
   2-oxoglutarate + L-isoleucine zwitterion <=> (S)-3-methyl-2-oxovalerate + L-glutamate  (intracellular)
   Genes: RCA_02910

5. R07603, EC 1.2.4.4
   2 H(+) + (S)-3-methyl-2-oxovalerate + Thiamine diphosphate <=> CO(2) + 2-Methyl-1-hydroxybutyl-TPP  (intracellular)
   Genes: RCA_02335 or RCA_04750

6. R07604, EC 1.2.4.4
   H(+) + [Dihydrolipoyllysine-residue (2-methylpropanoyl)transferase] S-(2-methylbutanoyl)dihydrolipoyllysine + Thiamine diphosphate <=> 2-Methyl-1-hydroxybutyl-TPP + Enzyme N6-(lipoyl)lysine  (intracellular)
   Genes: RCA_02335 or RCA_04750

7. enzyme N6-(dihydrolipoyl)lysine:NAD+ oxidoreductase, EC 1.8.1.4
   H(+) + NADH(2-) + Enzyme N6-(lipoyl)lysine <=> dihydrolipoylprotein + NAD(+)  (intracellular)
   Genes: RCA_02335 or RCA_04750 or RCA_00910 or RCA_00915 or RCA_01420 or RCA_01425 or RCA_02515

8. (S)-2-methylbutanoyl-CoA:enzyme N6-(dihydrolipoyl)lysine S-(2-methylbutanoyl)transferase, EC 2.3.1.168
   dihydrolipoylprotein + 2-methylbutanoyl-CoA <=> CoA + [Dihydrolipoyllysine-residue (2-methylpropanoyl)transferase] S-(2-methylbutanoyl)dihydrolipoyllysine  (intracellular)
   Genes: RCA_02335 or RCA_04750

9. L-leucine:NAD+ oxidoreductase (deaminating), EC 1.4.1.9
   H(+) + NADH(2-) + NH4(+) + 4-methyl-2-oxopentanoate <=> L-leucine zwitterion + H2O + NAD(+)  (intracellular)
   Genes: RCA_02910

10. L-Leucine:2-oxoglutarate aminotransferase, EC 2.6.1.42, 2.6.1.6, 2.6.1.67
   4-methyl-2-oxopentanoate + L-glutamate <=> L-leucine zwitterion + 2-oxoglutarate  (intracellular)
   Genes: RCA_02910

11. L-Valine:2-oxoglutarate aminotransferase, EC 2.6.1.42, 2.6.1.6
   3-methyl-2-oxobutanoate + L-glutamate <=> L-valine zwitterion + 2-oxoglutarate  (intracellular)
   Genes: RCA_02910

12. L-Valine:NAD+ oxidoreductase(deaminating), EC 1.4.1.23, 1.4.1.9
   H(+) + NADH(2-) + NH4(+) + 3-methyl-2-oxobutanoate <=> L-valine zwitterion + H2O + NAD(+)  (intracellular)
   Genes: RCA_02910

Genes: RCA_02335, RCA_04750, RCA_00910, RCA_00915, RCA_01420, RCA_01425, RCA_02515, RCA_01755, RCA_02910, RCA_01580, RCA_01590

Subsystem: Valine, leucine and isoleucine degradation